SRR9220650.asm1 (Gibbons-Lab/2021_microbiome_course_data): Cofactor and Prosthetic Group Metabolism
Organism: an organism or community that the file does not name
22 reactions and 28 genes.
The model file names no subsystems; reactions are grouped by the subsystem or pathway that their identifiers have in BiGG, VMH, KEGG or MetaCyc, so a group may be only a fragment of its pathway.

1. Alkaline phosphatase (Dihydroneopterin)
   2-Amino-4-hydroxy-6-(erythro-1,2,3-trihydroxypropyl)dihydropteridine triphosphate + 3 H2O -> Dihydroneopterin + 2 H+ + 3 Phosphate  (cytosol)
   Genes: k141_105_119

2. GTP cyclohydrolase II
   GTP + 3 H2O -> 2 5 Diamino 6 hydroxy 4 5 phosphoribosylamino pyrimidine + Formate + 2 H+ + Diphosphate  (cytosol)
   Genes: k141_28_210

3. ATP:GTP 3'-diphosphotransferase, EC 2.7.6.5
   ATP + GTP -> AMP + Guanosine 3'-diphosphate 5'-triphosphate + H+  (cytosol)
   Genes: k141_18_109
   Rhea 22088, 22089; KEGG R00429; MetaNetX MNXR100457

4. Hydroxymethylpyrimidine kinase (ATP)
   4-Amino-5-hydroxymethyl-2-methylpyrimidine + ATP -> 4-Amino-2-methyl-5-phosphomethylpyrimidine + ADP + H+  (cytosol)
   Genes: k141_141_130

5. 6-hydroxymethyl-dihydropterin pyrophosphokinase
   6-hydroxymethyl dihydropterin + ATP -> 6-hydroxymethyl-dihydropterin pyrophosphate + AMP + H+  (cytosol)
   Genes: k141_146_229

6. Lipoate-ATP adenylate transferase
   ATP + H+ + Lipoate -> Lipoyl-AMP + Diphosphate  (cytosol)
   Genes: k141_146_66

7. Nicotinamide ribonucleotide phosphohydrolase
   H2O + NMN -> Phosphate + N Ribosylnicotinamide  (cytosol)
   Genes: k141_46_29

8. Purine-nucleoside phosphorylase
   Phosphate + N Ribosylnicotinamide <-> Nicotinamide + Alpha-D-Ribose 1-phosphate + H+  (cytosol)
   Genes: k141_146_64

9. Nucleotide phosphatase
   Nicotinate D-ribonucleoside + Phosphate <-> Nicotinate + Alpha-D-Ribose 1-phosphate + H+  (cytosol)
   Genes: k141_146_64

10. Pantothenate synthase
   Beta-Alanine + ATP + (R)-Pantoate -> AMP + (R)-Pantothenate + Diphosphate + H+  (cytosol)
   Genes: k141_146_220

11. Phosphopantothenate-cysteine ligase
   D-4'-Phosphopantothenate + CTP + L-Cysteine -> N-((R)-4-Phosphopantothenoyl)-L-cysteine + CMP + Diphosphate + H+  (cytosol)
   Genes: k141_18_99

12. Pyridoxal kinase
   ATP + Pyridoxal -> ADP + Pyridoxal 5'-phosphate + H+  (cytosol)
   Genes: k141_141_130

13. Riboflavin synthase
   4-(1-D-Ribitylamino)-5-aminouracil + 3,4-dihydroxy-2-butanone 4-phosphate -> 6,7-Dimethyl-8-(1-D-ribityl)lumazine + 2 H2O + Phosphate  (cytosol)
   Genes: k141_105_88

14. Staphyloferrin A Mediated Iron Acquisition
   Fe2+ + Staphyloferrin A <-> Iron bound extracellular staphyloferrin A  (extracellular space)
   Genes: k141_28_232 and k141_48_65 and k141_48_67

15. Staphyloferrin B Mediated Iron Acquisition
   Fe2+ + Staphyloferrin B <-> Iron bound extracellular staphyloferrin B  (extracellular space)
   Genes: k141_28_232 and k141_48_65 and k141_48_67

16. Superoxide dismutase
   2 Superoxide anion + 2 H+ -> Hydrogen peroxide + O2  (cytosol)
   Genes: k141_46_62

17. Hydrogen peroxide reductase (thioredoxin), EC 1.11.1.15, 1.11.1.16
   Hydrogen peroxide + Reduced thioredoxin -> 2 H2O + Oxidized thioredoxin  (cytosol)
   Genes: k141_107_85 or k141_142_169 or k141_48_83 or (k141_105_8 and k141_79_222) or (k141_107_85 and k141_48_83) or (k141_107_85 and k141_79_222) or (k141_79_222 and k141_79_310) or (k141_107_85 and k141_48_83 and k141_48_84) or (k141_48_83 and k141_48_84 and k141_79_310)
   MetaNetX MNXR104815

18. Thiazole phosphate synthesis
   ATP + L-Cysteine + 1-deoxy-D-xylulose 5-phosphate + L-Tyrosine -> 4-Hydroxy-benzyl alcohol + 4-Methyl-5-(2-phosphoethyl)-thiazole + L-Alanine + AMP + CO2 + H2O + Diphosphate + H+  (cytosol)
   Genes: k141_79_264

19. Uroporphyrinogen methyltransferase
   2 S-Adenosyl-L-methionine + Uroporphyrinogen III -> 2 S-Adenosyl-L-homocysteine + Dihydrosirohydrochlorin + H+  (cytosol)
   Genes: k141_64_153

20. Glycine-cleavage complex
   GcvH N6-(lipoyl)lysine + Glycine + H+ -> CO2 + S-Aminomethyldihydrolipoylprotein (gcvH)  (cytosol)
   Genes: k141_113_65 and k141_113_66

21. Glycine cleavage complex
   S-Aminomethyldihydrolipoylprotein (gcvH) + 5,6,7,8-Tetrahydrofolate -> Dihydrolipolprotein (gcvH) + 5,10-Methylenetetrahydrofolate + Ammonium  (cytosol)
   Genes: k141_113_64 and k141_113_65

22. Glycine-cleavage complex
   Dihydrolipolprotein (gcvH) + NAD+ <-> GcvH N6-(lipoyl)lysine + H+ + NADH  (cytosol)
   Genes: k141_113_65 and k141_146_202

Genes: k141_105_119, k141_113_65, k141_113_66, k141_113_64, k141_146_202, k141_28_210, k141_18_109, k141_141_130, k141_146_229, k141_146_66, k141_46_29, k141_146_64, k141_146_220, k141_18_99, k141_105_88, k141_28_232, k141_48_65, k141_48_67, k141_46_62, k141_107_85, k141_142_169, k141_48_83, k141_105_8, k141_79_222, k141_79_310, k141_48_84, k141_79_264, k141_64_153